AGORA2 Enterococcus faecalis RMC1: Drug metabolism
Organism: Enterococcus faecalis RMC1
6 reactions and 7 genes.

reaction | equation | compartment | EC | gene rule | PMID
ALKP_R788: Alkaline Phosphatase (Fostamatinib) | O2 + R788 (Fostamatinib) → CO2 + H+ + phosphate + R406 | cytosol | - | 1169299.3.2776.peg | -
CAP_NR: Chloramphenicol Microbiota nitroreduction | Chloramphenicol + H+ + NADPH ⇌ H2O + NADP+ + Nitrosochloramphenicol | cytosol | - | 1169299.3.361.peg | -
CZP_NR: Clonazepam Microbiota nitroreduction | Clonazepam + 3 H+ + 3 NADPH ⇌ 7-Aminoclonazepam + 2 H2O + 3 NADP+ | cytosol | - | 1169299.3.361.peg | -
DFDCYTDD: Cytidine Deaminase (Gemcitabine) | Gemcitabine + H2O + H+ → 2,2-Difluorodeoxyuridine + Ammonium | cytosol | - | 1169299.3.196.peg | -
FCSND: Cytosine Deaminase (5-Fluorocytosine) | 5-Fluorocytosine + H2O + H+ → 5-Fluorouracil + Ammonium | cytosol | - | 1169299.3.1105.peg or 1169299.3.1106.peg or 1169299.3.339.peg or 1169299.3.349.peg | -
NZP_NR: Nitrazepam Microbiota nitroreduction | 3 H+ + 3 NADPH + Nitrazepam, Benzalin, Neozepam ⇌ 7-Amino Nitrozepam + 2 H2O + 3 NADP+ | cytosol | - | 1169299.3.361.peg | -

Genes: 1169299.3.2776.peg, 1169299.3.361.peg, 1169299.3.196.peg, 1169299.3.1105.peg, 1169299.3.1106.peg, 1169299.3.339.peg, 1169299.3.349.peg